Glycolate and Glyoxylate Degradation (SMP0403506)

Organism: Neisseria gonorrhoeae FA 1090
Category: Metabolite Pathway / Metabolic
Propagated by homology from SMP0000847

Summary
Glycolic acid is introduced into the cytoplasm through either a glycolate / lactate:H+ symporter or a acetate / glycolate transporter. Once inside, glycolic acid reacts with an oxidized electron-transfer flavoprotein through a glycolate oxidase resulting in a reduced acceptor and glyoxylic acid. Glyoxylic acid can also be obtained from the introduction of glyoxylic acid. It can also be obtained from the metabolism of (S)-allantoin. S-allantoin is introduced into the cytoplasm through a purine and pyrimidine transporter(allantoin specific). Once inside, the compound reacts with water through a allantoinase resulting in hydrogen ion and allantoic acid. Allantoic acid then reacts with water and hydrogen ion through a allantoate amidohydrolase resulting in a carbon dioxide, ammonium and S-ureidoglycine. The latter compound reacts with water through a S-ureidoglycine aminohydrolase resulting in ammonium and S-ureidoglycolic acid which in turn reacts with a Ureidoglycolate lyase resulting in urea and glyoxylic acid. Glyoxylic acid can either be metabolized into L-malic acid by a reaction with acetyl-CoA and Water through a malate synthase G which also releases hydrogen ion and Coenzyme A. L-malic acid is then incorporated into the TCA cycle. Glyoxylic acid can also be metabolized by glyoxylate carboligase, releasing a carbon dioxide and tartronate semialdehyde. The latter compound is then reduced by an NADH driven tartronate semialdehyde reductase 2 resulting in glyceric acid. Glyceric acid is phosphorylated by a glycerate kinase 2 resulting in a 3-phosphoglyceric acid. This compound is then integrated into various other pathways: cysteine biosynthesis, serine biosynthesis and glycolysis and pyruvate dehydrogenase.